One subsystem of Th17_SpecificModel_matlab (HelikarLab/COMO), a genome-scale metabolic model of Homo sapiens: 74 reactions and 23 genes.

- Water + Thromboxane A2 ⇌ 9S,11,15S-Trihydroxy-Thromboxa-5Z,13E-Dien-1-Oic Acid in the endoplasmic_reticulum. HMR 1315, no gene assigned.
- 6-Oxo-Prostaglandin F1Alpha ⇌ Water + Prostaglandin I2 in the cytoplasm. HMR 1318, no gene assigned.
- Prostaglandin-A2 + Water ⇌ Prostaglandin E2 in the cytoplasm. HMR 1321 (EC 4.2.1.-), encoded by RPP14 or SCARF2.
- Proton + Nicotinamide Adenine Dinucleotide Phosphate - Reduced + Prostaglandin E2 → Nicotinamide Adenine Dinucleotide Phosphate + Prostaglandin F2Alpha in the cytoplasm. Carbonyl reductase [NADPH] 1 (EC 1.1.1.197), encoded by CBR1. multiple EC EC 1.1.1.189 EC 1.1.1.197 NJ
- Nicotinamide Adenine Dinucleotide + Prostaglandin F2Alpha ⇌ 15-Keto-Prostaglandin F2A + Proton + Nicotinamide Adenine Dinucleotide - Reduced in the cytoplasm. Formation of 15-Keto-Prostaglandin F2A (EC 1.1.1.141, 1.1.1.196), encoded by HPGD. smiley solution for gap filling
- Nicotinamide Adenine Dinucleotide + Prostaglandin F2Alpha → Proton + Nicotinamide Adenine Dinucleotide - Reduced + Prostaglandin H2 in the cytoplasm. HMR 1325 (EC 1.1.1.188), encoded by AKR1C3.
- Prostaglandin H2 → Prostaglandin E2 in the cytoplasm. HMR_1312 (EC 5.3.99.3), encoded by PTGES3 or PTGES2 or PTGES.
- Prostaglandin E2 ⇌ Prostaglandin-B2 + Water in the cytoplasm. RE2069, no gene assigned.
- Prostaglandin-C2 ⇌ Prostaglandin-B2 in the cytoplasm. Prostaglandin-A1 Delta-Isomerase (EC 5.3.3.9), no gene assigned.
- Prostaglandin H2 ⇌ Prostaglandin D2 in the cytoplasm. Prostaglandin-H2 D-isomerase [Precursor] (EC 5.3.99.2), encoded by PTGDS or HPGDS. noted on RER, but also cytoplasmic structures NJ
- Proton + Nicotinamide Adenine Dinucleotide Phosphate - Reduced + Prostaglandin D2 ⇌ Nicotinamide Adenine Dinucleotide Phosphate + Prostaglandin F2Alpha in the cytoplasm. (5Z, 13E)- (15S)-9Alpha, 11Alpha, 15-Trihydroxyprosta-5, 13-Dienoate:NADP+ 11-Oxidoreductase (EC 1.1.1.188), encoded by AKR1C3.
- Nicotinamide Adenine Dinucleotide Phosphate + Prostaglandin F2Alpha ⇌ Proton + Nicotinamide Adenine Dinucleotide Phosphate - Reduced + Prostaglandin H2 in the cytoplasm. Prostaglandin-F Synthase (EC 1.1.1.188), no gene assigned.
- Prostaglandin H2 ⇌ Malonic Dialdehyde + (12S)-12-hydroxyheptadeca-5,8,10-trienoic acid (12S-HHT) + 2 Proton in the cytoplasm. RE1077 (EC 5.3.99.5), no gene assigned.
- Prostaglandin J2 + Water ⇌ Prostaglandin D2 in the cytoplasm. HMR 1332 (EC 1.1.1.184, 1.1.1.189), no gene assigned.
- Prostaglandin D2 ⇌ 15-Deoxy-Pgd2 + Water in the cytoplasm. RE3422 (EC 1.4.3.6), no gene assigned.
- Delta12-Prostaglandin J2 ⇌ Prostaglandin J2 in the cytoplasm. HMR 1373, no gene assigned.
- Prostaglandin J2 ⇌ 15-Deoxy-Prostaglandin J2 + Water in the cytoplasm. RE2080, no gene assigned.
- Delta12-Prostaglandin J2 ⇌ 15-Deoxy-Prostaglandin J2 + Water in the cytoplasm. RE3423 (EC 1.4.3.6), no gene assigned.
- Water + Leukotriene C4 ⇌ Glycine + Leukotriene F4 in the cytoplasm. Leukotriene C4 carboxypeptidase (EC 2.3.2.2), no gene assigned. Converts leukotriene C4 (LTC4) to leukotriene F4 (LTF4). NJ
- Water + Leukotriene D4 ⇌ Glycine + Leukotriene E4 in the cytoplasm. Leukotriene D4 dipeptidase (EC 3.4.14.6), no gene assigned. Converts leukotriene D4 (LTD4) to leukotriene E4 (LTE4). unknown compartmentalization, cytosolic by default NJ
- L-Glutamate + Leukotriene E4 ⇌ Water + Leukotriene F4 in the cytoplasm. Gamma-glutamyltransferase (EC 2.3.2.2), no gene assigned. Converts leukotriene E4 (LTE4) to leukotriene D4 (LTE4). NJ
- Reduced Glutathione + Leukotriene A4 → Leukotriene C4 in the endoplasmic_reticulum. Leukotriene C4 synthase (EC 4.4.1.20), encoded by LTC4S or MGST3 or MGST2. previous EC 2.5.1.37 EC: 4.4.1.20 NJ
- W-Hydroxyl Leukotriene B4 + Nicotinamide Adenine Dinucleotide Phosphate - Reduced + 1.5 Oxygen → 2 Water + W-Carboxy Leukotriene B4 + Nicotinamide Adenine Dinucleotide Phosphate in the endoplasmic_reticulum. Cytochrome p450 leukotriene B4, no gene assigned. further oxidation of omega hydroxy LTB4 (leukotriene B4) stoichiometry inferrered - explicity primary literature refs not found NJ
- 20-Oxo-Leukotriene B4 + Water + Nicotinamide Adenine Dinucleotide ⇌ 2 Proton + W-Carboxy Leukotriene B4 + Nicotinamide Adenine Dinucleotide - Reduced in the endoplasmic_reticulum. Aldehyde Dehydrogenase (NAD+) (EC 1.2.1.3), encoded by ALDH3A2 or ALDH3A1.
- Water + Proton + W-Carboxy Leukotriene B4 ⇌ 20-Trihydroxy-Leukotriene-B4 in the endoplasmic_reticulum. RE3016 (EC 1.1.1.2), no gene assigned.
- Prostaglandin H2 ⇌ Prostaglandin D2 in the endoplasmic_reticulum. Prostaglandin-H2 D-isomerase [Precursor] (EC 5.3.99.2), encoded by PTGDS or HPGDS. noted on RER, but also cytoplasmic structures NJ
- Prostaglandin D2 ⇌ Prostaglandin J2 + Water in the endoplasmic_reticulum. RE2079, no gene assigned.
- Prostaglandin J2 ⇌ Delta12-Prostaglandin J2 in the endoplasmic_reticulum. RE3421, no gene assigned.
- Prostaglandin D2 ⇌ Delta12-Prostaglandin J2 + Water in the endoplasmic_reticulum. RE3524 (EC 3.3.2.6), no gene assigned.
- Prostaglandin H2 ⇌ Prostaglandin E2 in the endoplasmic_reticulum. Prostaglandin E synthase (EC 5.3.99.3), encoded by PTGES2 or PTGES.
- Anandamide + Water ⇌ Arachidonate + Ethanolamine in the cytoplasm. RE1978, no gene assigned.
- Arachidonate + Oxygen → 5(S)-Hydroperoxyeicosatetraenoic Acid in the cytoplasm. Arachidonate 5-lipoxygenase (EC 1.13.11.34), encoded by ALOX5. cofactors + usage still not clear see version ALOX5b for ATP concomittant hydrolysis - literature notes in vitro requirement for Ca and ATP for activity in addition to Fe
- 5(S)-Hydroperoxyeicosatetraenoic Acid → Water + Leukotriene A4 in the cytoplasm. Arachidonate 5-lipoxygenase (EC 1.13.11.34), encoded by ALOX5. PMID 2829172. cofactors + usage still not clear unknown mechanism - biochemistry supported by  PMID: 2829172, 11160764
- Water + Leukotriene A4 → Leukotriene B4 in the cytoplasm. Leukotriene A-4 hydrolase (EC 3.3.2.6), encoded by LTA4H.
- Leukotriene B4 + Nicotinamide Adenine Dinucleotide ⇌ 12-Oxo-Leukotriene B4 + Proton + Nicotinamide Adenine Dinucleotide - Reduced in the cytoplasm. Carbonyl Reductase (NADPH) (EC 1.1.1.184), encoded by CBR3 or CBR1.
- 12-Oxo-Leukotriene B4 + Proton + Nicotinamide Adenine Dinucleotide - Reduced ⇌ 10,11-Dihydro-12-Oxo-Ltb4 + Nicotinamide Adenine Dinucleotide in the cytoplasm. RE3430 (EC 1.4.3.6), encoded by CBR1.
- 10,11-Dihydro-12-Oxo-Ltb4 + Proton + Nicotinamide Adenine Dinucleotide Phosphate - Reduced ⇌ 10,11-Dihydro-Leukotriene B4 + Nicotinamide Adenine Dinucleotide Phosphate in the cytoplasm. Carbonyl Reductase (NADPH) (EC 1.1.1.184), encoded by CBR3 or CBR1.
- 10,11-Dihydro-Leukotriene B4 ⇌ 10,11-Dihydro-12-Epi-Leukotriene B4 in the cytoplasm. RE3431 (EC 2.5.1.10), no gene assigned.
- 10,11-Dihydro-12-Epi-Leukotriene B4 + Proton + Nicotinamide Adenine Dinucleotide Phosphate - Reduced + Oxygen → 20-Oh-10,11-Dihydro-Leukotriene B4 + Water + Nicotinamide Adenine Dinucleotide Phosphate in the cytoplasm. Leukotriene-B4 20-Monooxygenase (EC 1.14.13.30), no gene assigned.
- 20-Oh-10,11-Dihydro-Leukotriene B4 + Proton + Nicotinamide Adenine Dinucleotide Phosphate - Reduced + Oxygen → 10,11-Dihydro-20-Dihydroxy-Leukotriene B4 + Water + Nicotinamide Adenine Dinucleotide Phosphate in the cytoplasm. Leukotriene-B4 20-Monooxygenase (EC 1.14.13.30), no gene assigned.
- 10,11-Dihydro-20-Dihydroxy-Leukotriene B4 + Proton + Nicotinamide Adenine Dinucleotide Phosphate - Reduced + Oxygen → 10,11-Dihydro-20-Trihydroxy-Leukotriene B4 + Water + Nicotinamide Adenine Dinucleotide Phosphate in the cytoplasm. Leukotriene-B4 20-Monooxygenase (EC 1.14.13.30), no gene assigned.
- 10,11-Dihydro-20-Trihydroxy-Leukotriene B4 ⇌ 20-COOH-10,11-Dihydro-Leukotriene B4 + Water + Proton in the cytoplasm. RE3437 (EC 2.3.1.16), no gene assigned.
- Proton + W-Carboxy Leukotriene B4 + Nicotinamide Adenine Dinucleotide Phosphate - Reduced ⇌ 20-COOH-10,11-Dihydro-Leukotriene B4 + Nicotinamide Adenine Dinucleotide Phosphate in the cytoplasm. Carbonyl Reductase (NADPH) (EC 1.1.1.184), encoded by CBR3 or CBR1.
- Prostaglandin E2 ⇌ Prostaglandin-A2 + Water in the mitochondrion. RE2078, no gene assigned.
- Water + Prostaglandin I2 ⇌ 6-Oxo-Prostaglandin F1Alpha in the endoplasmic_reticulum. RE2958, no gene assigned.
- Leukotriene B4 + Nicotinamide Adenine Dinucleotide ⇌ 12-Oxo-Leukotriene B4 + Proton + Nicotinamide Adenine Dinucleotide - Reduced in the mitochondrion. Carbonyl Reductase (NADPH) (EC 1.1.1.184), encoded by DHRS4.
- 12-Oxo-Leukotriene B4 + Proton + Nicotinamide Adenine Dinucleotide - Reduced ⇌ 10,11-Dihydro-12-Oxo-Ltb4 + Nicotinamide Adenine Dinucleotide in the mitochondrion. RE3430 (EC 1.14.13.30), no gene assigned.
- 10,11-Dihydro-12-Oxo-Ltb4 + Proton + Nicotinamide Adenine Dinucleotide Phosphate - Reduced ⇌ 10,11-Dihydro-12-Epi-Leukotriene B4 + Nicotinamide Adenine Dinucleotide Phosphate in the mitochondrion. Carbonyl Reductase (NADPH) (EC 1.1.1.184), encoded by DHRS4.
- Leukotriene B4 + Nicotinamide Adenine Dinucleotide ⇌ 12-Oxo-Leukotriene B4 + Proton + Nicotinamide Adenine Dinucleotide - Reduced in the peroxisome. Carbonyl Reductase (NADPH) (EC 1.1.1.184), encoded by DHRS4.
- 12-Oxo-Leukotriene B4 + Proton + Nicotinamide Adenine Dinucleotide - Reduced ⇌ 10,11-Dihydro-12-Oxo-Ltb4 + Nicotinamide Adenine Dinucleotide in the peroxisome. RE3430 (EC 1.14.13.30), no gene assigned.
- 10,11-Dihydro-12-Oxo-Ltb4 + Proton + Nicotinamide Adenine Dinucleotide Phosphate - Reduced ⇌ 10,11-Dihydro-12-Epi-Leukotriene B4 + Nicotinamide Adenine Dinucleotide Phosphate in the peroxisome. Carbonyl Reductase (NADPH) (EC 1.1.1.184), encoded by DHRS4.
- W-Hydroxyl Leukotriene B4 + Nicotinamide Adenine Dinucleotide ⇌ 20-Oxo-Leukotriene B4 + Proton + Nicotinamide Adenine Dinucleotide - Reduced in the endoplasmic_reticulum. Alcohol Dehydrogenase (EC 1.1.1.1), no gene assigned.
- 20-Oxo-Leukotriene B4 + Water ⇌ 20-Dihydroxyleukotriene B4 in the endoplasmic_reticulum. RE3017 (EC 1.3.3.6), no gene assigned.
- 20-Oxo-Leukotriene B4 + Water + Nicotinamide Adenine Dinucleotide ⇌ 2 Proton + W-Carboxy Leukotriene B4 + Nicotinamide Adenine Dinucleotide - Reduced in the cytoplasm. Aldehyde Dehydrogenase (NAD+) (EC 1.2.1.3), encoded by ALDH9A1 or ALDH3A1.
- 20-Oxo-Leukotriene B4 + Water + Nicotinamide Adenine Dinucleotide ⇌ 2 Proton + W-Carboxy Leukotriene B4 + Nicotinamide Adenine Dinucleotide - Reduced in the mitochondrion. Aldehyde Dehydrogenase (NAD+) (EC 1.2.1.3), encoded by ALDH2 or ALDH1B1 or ALDH7A1.
- Proton + W-Carboxy Leukotriene B4 + Nicotinamide Adenine Dinucleotide Phosphate - Reduced ⇌ 20-COOH-10,11-Dihydro-Leukotriene B4 + Nicotinamide Adenine Dinucleotide Phosphate in the mitochondrion. Carbonyl Reductase (NADPH) (EC 1.1.1.184), encoded by DHRS4.
- 6-Trans-Leukotriene B4 (5S,12R-Dihydroxy-6E,8E,10E,14Z-Eicosatetraenoic Acid) + Nicotinamide Adenine Dinucleotide Phosphate ⇌ 5-Oxo-6-Trans-Leukotriene B4 + Proton + Nicotinamide Adenine Dinucleotide Phosphate - Reduced in the cytoplasm. Carbonyl Reductase (NADPH) (EC 1.1.1.184), encoded by CBR3 or CBR1.
- Oxygen + Timnodonic Acid C20:5, N-3 → 5-Hydroperoxy-Epa in the cytoplasm. Arachidonate 5-Lipoxygenase (EC 1.13.11.34), no gene assigned.
- 5-Hydroperoxy-Epa ⇌ Leukotriene A5 + Water in the cytoplasm. RE3486 (EC 1.14.13.30), no gene assigned.
- Leukotriene A5 + Water ⇌ Leukotriene B5 in the cytoplasm. Leukotriene-A4 Hydrolase (EC 3.3.2.6), no gene assigned.
- 5-Hydroperoxy-Epa + 2 Proton ⇌ (+-)-5-Hydroxy-6E,8Z,11Z,14Z,17Z-Eicosapentaenoic Acid + Water in the cytoplasm. RE3493 (EC 1.3.3.6), no gene assigned.
- Oxygen + Timnodonic Acid C20:5, N-3 → 15(S)-Hydroperoxy-Epe in the cytoplasm. Prostaglandin-Endoperoxide Synthase (EC 1.14.99.1), no gene assigned.
- 15S-Hydroperoxyeicosatetraenoate ⇌ 15(S)-(15R)-15-Hydroxyeicosa-5Z,8Z,11Z,13E,17Z-Pentaenoate + Water in the cytoplasm. RE3490 (EC 3.1.2.2), no gene assigned.
- Prostaglandin H3 ⇌ Prostaglandin-E3 in the cytoplasm. Prostaglandin-E Synthase (EC 5.3.99.3), no gene assigned.
- Prostaglandin-A2 ⇌ Prostaglandin-C2 in the cytoplasm. RE3566 (EC 1.13.11.31), no gene assigned.
- 15-Hydroperoxyeicosa-8Z,11Z,13E-Trienoate + 2 Proton ⇌ 15-Hydroxy-(8Z,11Z,13E)-Eicosatrienoate + Water in the cytoplasm. RE3570 (EC 1.13.11.31), no gene assigned.
- Prostaglandin H1 ⇌ Prostaglandin E1 in the cytoplasm. Prostaglandin-E Synthase (EC 5.3.99.3), no gene assigned.
- Prostaglandin E1 ⇌ Prostaglandin-A1 + Water in the cytoplasm. RE3568 (EC 1.13.11.31), no gene assigned.
- Prostaglandin-A1 ⇌ Prostaglandin-C1 in the cytoplasm. RE3556 (EC 5.3.3.9), no gene assigned.
- Prostaglandin-C1 ⇌ Prostaglandin-B1 in the cytoplasm. Prostaglandin-A1 Delta-Isomerase (EC 5.3.3.9), no gene assigned.
- Proton + W-Carboxy Leukotriene B4 + Nicotinamide Adenine Dinucleotide Phosphate - Reduced ⇌ 20-COOH-10,11-Dihydro-Leukotriene B4 + Nicotinamide Adenine Dinucleotide Phosphate in the peroxisome. Carbonyl Reductase (NADPH) (EC 1.1.1.184), encoded by DHRS4.
- Water + Thromboxane A2 ⇌ Thromboxane B2 in the cytoplasm. Formation of Thromboxane B2, no gene assigned. smiley solution for gap filling
- Nicotinamide Adenine Dinucleotide + Thromboxane B2 → 11-Dehydrothromboxane B2 + Proton + Nicotinamide Adenine Dinucleotide - Reduced in the cytoplasm. NAD Dependent 11-Hydroxythromboxane B2 Dehydrogenase, no gene assigned.
- 11-Dehydrothromboxane B2 + Proton + Nicotinamide Adenine Dinucleotide - Reduced ⇌ 9S,11,15S-Trihydroxy-Thromboxa-5Z,13E-Dien-1-Oic Acid + Nicotinamide Adenine Dinucleotide in the cytoplasm. HMR 1317 (EC 5.3.99.5), no gene assigned.

Subsystem: Eicosanoid metabolism